Riboflavin metabolism in an organism or community that the file does not name
Subsystem of SRR9222150.asm1 (Gibbons-Lab/2021_microbiome_course_data), a genome-scale metabolic model of an organism or community that the file does not name. It holds 3 reactions and 4 genes.
The model file names no subsystems; reactions are grouped by the subsystem or pathway that their identifiers have in BiGG, VMH, KEGG or MetaCyc, so a group may be only a fragment of its pathway.

- FMN C17H19N4O9P + H2O -> Phosphate + Riboflavin C17H20N4O6 in the cytosol. Acid phosphatase (FMN) (EC 3.1.3.102, 3.1.3.2), encoded by k141_129_19 or k141_146_173.
- GTP + 3 H2O -> 2 5 Diamino 6 hydroxy 4 5 phosphoribosylamino pyrimidine + Formate + 2 H+ + Diphosphate in the cytosol. GTP cyclohydrolase II, encoded by k141_35_60.
- 2 5 Diamino 6 hydroxy 4 5 phosphoribosylamino pyrimidine + H2O + H+ -> 5-Amino-6-(5'-phosphoribosylamino)uracil + Ammonium in the cytosol. Diaminohydroxyphosphoribosylaminopyrimidine deaminase, encoded by k141_231_155.